Cardiolipin Biosynthesis CL(14:0/i-15:0/i-15:0/18:2(9Z,11Z)) (SMP0203461)

Organism: Homo sapiens
Category: Metabolite Pathway / Metabolic

Summary
Cardiolipin (CL) is an important component of the inner mitochondrial membrane where it constitutes about 20% of the total lipid composition. It is essential for the optimal function of numerous enzymes that are involved in mitochondrial energy metabolism (Wikipedia). Cardiolipin biosynthesis occurs mainly in the mitochondria, but there also exists an alternative synthesis route for CDP-diacylglycerol that takes place in the endoplasmic reticulum. This second route may supplement this pathway. All membrane-localized enzymes are coloured dark green in the image. First, dihydroxyacetone phosphate (or glycerone phosphate) from glycolysis is used by the cytosolic enzyme glycerol-3-phosphate dehydrogenase [NAD(+)] to synthesize sn-glycerol 3-phosphate. Second, the mitochondrial outer membrane enzyme glycerol-3-phosphate acyltransferase esterifies an acyl-group to the sn-1 position of sn-glycerol 3-phosphate to form 1-acyl-sn-glycerol 3-phosphate (lysophosphatidic acid or LPA). Third, the enzyme 1-acyl-sn-glycerol-3-phosphate acyltransferase converts LPA into phosphatidic acid (PA or 1,2-diacyl-sn-glycerol 3-phosphate) by esterifying an acyl-group to the sn-2 position of the glycerol backbone. PA is then transferred to the inner mitochondrial membrane to continue cardiolipin synthesis. Fourth, magnesium-dependent phosphatidate cytidylyltransferase catalyzes the conversion of PA into CDP-diacylglycerol. Fifth, CDP-diacylglycerol--glycerol-3-phosphate 3-phosphatidyltransferase synthesizes phosphatidylglycerophosphate (PGP). Sixth, phosphatidylglycerophosphatase and protein-tyrosine phosphatase dephosphorylates PGP to form phosphatidylglycerol (PG). Last, cardiolipin synthase catalyzes the synthesis of cardiolipin by transferring a phosphatidyl group from a second CDP-diacylglycerol to PG. It requires a divalent metal cation cofactor.

Proteins
Glycerol-3-phosphate dehydrogenase [NAD(+)], cytoplasmic (GPD1, P21695); 1-Acyl-sn-glycerol-3-phosphate acyltransferase epsilon (AGPAT5, Q9NUQ2); Phosphatidate cytidylyltransferase 2 (CDS2, O95674); CDP-diacylglycerol--glycerol-3-phosphate 3-phosphatidyltransferase, mitochondrial (PGS1, Q32NB8); Phosphatidylglycerophosphatase and protein-tyrosine phosphatase 1 (PTPMT1, Q8WUK0); Cardiolipin synthase (CRLS1, Q9UJA2); Glycerol-3-phosphate acyltransferase

Genes in the diagram
GPAM

Metabolites
CDP-DG(i-15:0/18:2(9Z,11Z)); Coenzyme A; Cytidine monophosphate; Cytidine triphosphate; Dihydroxyacetone phosphate; Glycerol 3-phosphate; Hydrogen Ion; Isopentadecanoyl-CoA; LysoPA(14:0/0:0); NAD; NADH; PA(14:0/i-15:0); PG(16:0/16:0); Phosphate; Pyrophosphate; Tetradecanoyl-CoA ; Water

Reactions among these elements
1. Dihydroxyacetone phosphate + NADH => Glycerol 3-phosphate + NAD; enzyme: Glycerol-3-phosphate dehydrogenase [NAD(+)], cytoplasmic (GPD1)
2. Tetradecanoyl-CoA  + Glycerol 3-phosphate => Coenzyme A + LysoPA(14:0/0:0); enzyme: Glycerol-3-phosphate acyltransferase (GPAM), glycerol-3-phosphate acyltransferase

References
PMID 16678169, PMID 21173190, PMID 22409430, PMID 16460752, PMID 24549054, PMID 7772607, PMID 14702039, PMID 17974005